# Biosynthesis of amino acids - Salmonella enterica subsp. enterica serovar Paratyphi A ATCC9150
KEGG pathway spt01230
Organism: Salmonella enterica subsp. enterica serovar Paratyphi A ATCC9150 (Prokaryotes > Bacteria > Enterobacteria > Salmonella)
Genes are placed on KEGG's reference pathway by orthology. The organism may not use every step.
Class: Pathway map

This map presents a modular architecture of the biosynthesis pathways of twenty amino acids, which may be viewed as consisting of the core part and its extensions. The core part is the KEGG module for conversion of three-carbon compounds from glyceraldehyde-3P to pyruvate, together with the pathways around serine and glycine. This KEGG module is the most conserved one in the KEGG MODULE database and is found in almost all the completely sequenced genomes. The extensions are the pathways containing the reaction modules RM001, RM033, RM032, and RM002 for biosynthesis of branched-chain amino acids (left) and basic amino acids (bottom), and the pathways for biosynthesis of histidine and aromatic amino acids (top right). It is interesting to note that the so-called essential amino acids that cannot be synthesized in human and other organisms generally appear in these extensions. Furthermore, the bottom extension of basic amino acids appears to be most divergent containing multiple pathways for lysine biosynthesis and multiple gene sets for arginine biosynthesis.

Valine/isoleucine biosynthesis, pyruvate => valine / 2-oxobutanoate => isoleucine (module M00019, complete in this genome):
1) Pyruvate => (S)-2-Acetolactate. (S)-2-Acetolactate + CO2 <=> 2 Pyruvate (R00226, EC 2.2.1.6). Catalysed by acetolactate synthase I/II/III large subunit: ilvI (SPA0118), ilvB (SPA3646), ilvG (SPA3740); acetolactate synthase I/III small subunit: ilvH (SPA0119), ilvN (SPA3645); acetolactate synthase II small subunit: ilvM (SPA3741).
2) (S)-2-Acetolactate <=> 3-Hydroxy-3-methyl-2-oxobutanoic acid (R05071, EC 1.1.1.86). Catalysed by ketol-acid reductoisomerase: ilvC (SPA3748).
3) 3-Hydroxy-3-methyl-2-oxobutanoic acid => (R)-2,3-Dihydroxy-3-methylbutanoate. (R)-2,3-Dihydroxy-3-methylbutanoate + NADP+ <=> 3-Hydroxy-3-methyl-2-oxobutanoic acid + NADPH + H+ (R04440, EC 1.1.1.86). Catalysed by ketol-acid reductoisomerase: ilvC.
- Alternative to steps 2-3: (S)-2-Acetolactate => (R)-2,3-Dihydroxy-3-methylbutanoate. (R)-2,3-Dihydroxy-3-methylbutanoate + NADP+ <=> (S)-2-Acetolactate + NADPH + H+ (R04439, EC 1.1.1.86). Catalysed by ketol-acid reductoisomerase: ilvC.
4) (R)-2,3-Dihydroxy-3-methylbutanoate => 3-Methyl-2-oxobutanoic acid. (R)-2,3-Dihydroxy-3-methylbutanoate <=> 3-Methyl-2-oxobutanoic acid + H2O (R04441, EC 4.2.1.9). Catalysed by dihydroxy-acid dehydratase: ilvD (SPA3743).
5) 3-Methyl-2-oxobutanoic acid <=> L-Valine. L-Valine + 2-Oxoglutarate <=> 3-Methyl-2-oxobutanoic acid + L-Glutamate (R01214, EC 2.6.1.42). Catalysed by branched-chain amino acid aminotransferase: ilvE (SPA3742).
6) New starting compound: 2-Oxobutanoate => (S)-2-Aceto-2-hydroxybutanoate. Pyruvate + 2-Oxobutanoate <=> (S)-2-Aceto-2-hydroxybutanoate + CO2 (R08648, EC 2.2.1.6). Catalysed by acetolactate synthase I/II/III large subunit: ilvI, ilvB, ilvG; acetolactate synthase I/III small subunit: ilvH, ilvN; acetolactate synthase II small subunit: ilvM.
7) (S)-2-Aceto-2-hydroxybutanoate <=> (R)-3-Hydroxy-3-methyl-2-oxopentanoate (R05069, EC 1.1.1.86). Catalysed by ketol-acid reductoisomerase: ilvC.
8) (R)-3-Hydroxy-3-methyl-2-oxopentanoate => (R)-2,3-Dihydroxy-3-methylpentanoate. (R)-2,3-Dihydroxy-3-methylpentanoate + NADP+ <=> (R)-3-Hydroxy-3-methyl-2-oxopentanoate + NADPH + H+ (R05068, EC 1.1.1.86). Catalysed by ketol-acid reductoisomerase: ilvC.
9) (R)-2,3-Dihydroxy-3-methylpentanoate => (S)-3-Methyl-2-oxopentanoic acid. (R)-2,3-Dihydroxy-3-methylpentanoate <=> (S)-3-Methyl-2-oxopentanoic acid + H2O (R05070, EC 4.2.1.9). Catalysed by dihydroxy-acid dehydratase: ilvD.
10) (S)-3-Methyl-2-oxopentanoic acid <=> L-Isoleucine. L-Isoleucine + 2-Oxoglutarate <=> (S)-3-Methyl-2-oxopentanoic acid + L-Glutamate (R02199, EC 2.6.1.42). Catalysed by branched-chain amino acid aminotransferase: ilvE.

Lysine biosynthesis, succinyl-DAP pathway, aspartate => lysine (module M00016, complete in this genome):
1) L-Aspartate => 4-Phospho-L-aspartate. ATP + L-Aspartate <=> ADP + 4-Phospho-L-aspartate (R00480, EC 2.7.2.4). Catalysed by aspartate kinase: lysC (SPA4037); bifunctional aspartokinase / homoserine dehydrogenase 1: thrA (SPA0002); bifunctional aspartokinase / homoserine dehydrogenase 2: metL (SPA3944).
2) 4-Phospho-L-aspartate => L-Aspartate 4-semialdehyde. L-Aspartate 4-semialdehyde + Orthophosphate + NADP+ <=> 4-Phospho-L-aspartate + NADPH + H+ (R02291, EC 1.2.1.11). Catalysed by aspartate-semialdehyde dehydrogenase: asd (SPA3390).
3) L-Aspartate 4-semialdehyde => (2S,4S)-4-Hydroxy-2,3,4,5-tetrahydrodipicolinate. L-Aspartate 4-semialdehyde + Pyruvate <=> (2S,4S)-4-Hydroxy-2,3,4,5-tetrahydrodipicolinate + H2O (R10147, EC 4.3.3.7). Catalysed by 4-hydroxy-tetrahydrodipicolinate synthase: dapA (SPA0380).
4) (2S,4S)-4-Hydroxy-2,3,4,5-tetrahydrodipicolinate => 2,3,4,5-Tetrahydrodipicolinate. 2,3,4,5-Tetrahydrodipicolinate + NAD+ + H2O <=> (2S,4S)-4-Hydroxy-2,3,4,5-tetrahydrodipicolinate + NADH + H+ (R04198, EC 1.17.1.8). Catalysed by 4-hydroxy-tetrahydrodipicolinate reductase: dapB (SPA0065). Alternatively: 2,3,4,5-Tetrahydrodipicolinate + NADP+ + H2O <=> (2S,4S)-4-Hydroxy-2,3,4,5-tetrahydrodipicolinate + NADPH + H+ (R04199, EC 1.17.1.8). Catalysed by 4-hydroxy-tetrahydrodipicolinate reductase: dapB.
5) 2,3,4,5-Tetrahydrodipicolinate => N-Succinyl-2-L-amino-6-oxoheptanedioate. Succinyl-CoA + 2,3,4,5-Tetrahydrodipicolinate + H2O <=> CoA + N-Succinyl-2-L-amino-6-oxoheptanedioate (R04365, EC 2.3.1.117). Catalysed by 2,3,4,5-tetrahydropyridine-2,6-dicarboxylate N-succinyltransferase: dapD (SPA0219).
6) N-Succinyl-2-L-amino-6-oxoheptanedioate => N-Succinyl-LL-2,6-diaminoheptanedioate. N-Succinyl-LL-2,6-diaminoheptanedioate + 2-Oxoglutarate <=> N-Succinyl-2-L-amino-6-oxoheptanedioate + L-Glutamate (R04475, EC 2.6.1.17). Catalysed by acetylornithine/N-succinyldiaminopimelate aminotransferase: argD (SPA3334).
7) N-Succinyl-LL-2,6-diaminoheptanedioate => LL-2,6-Diaminoheptanedioate. N-Succinyl-LL-2,6-diaminoheptanedioate + H2O <=> Succinate + LL-2,6-Diaminoheptanedioate (R02734, EC 3.5.1.18). Catalysed by succinyl-diaminopimelate desuccinylase: dapE (SPA0386).
8) LL-2,6-Diaminoheptanedioate <=> meso-2,6-Diaminoheptanedioate (R02735, EC 5.1.1.7). Catalysed by diaminopimelate epimerase: dapF (SPA3788).
9) meso-2,6-Diaminoheptanedioate => L-Lysine. meso-2,6-Diaminoheptanedioate <=> L-Lysine + CO2 (R00451, EC 4.1.1.20). Catalysed by diaminopimelate decarboxylase: lysA (SPA2880).

Methionine biosynthesis, aspartate => homoserine => methionine (module M00017, complete in this genome):
1) L-Aspartate => 4-Phospho-L-aspartate. Reaction R00480 (lysC, thrA, metL), as in step 1 of module M00016.
2) 4-Phospho-L-aspartate => L-Aspartate 4-semialdehyde. Reaction R02291 (asd), as in step 2 of module M00016.
3) L-Aspartate 4-semialdehyde => L-Homoserine. L-Homoserine + NAD+ <=> L-Aspartate 4-semialdehyde + NADH + H+ (R01773, EC 1.1.1.3). Catalysed by bifunctional aspartokinase / homoserine dehydrogenase 1: thrA; bifunctional aspartokinase / homoserine dehydrogenase 2: metL. Alternatively: L-Homoserine + NADP+ <=> L-Aspartate 4-semialdehyde + NADPH + H+ (R01775, EC 1.1.1.3). Catalysed by bifunctional aspartokinase / homoserine dehydrogenase 1: thrA; bifunctional aspartokinase / homoserine dehydrogenase 2: metL.
4) L-Homoserine => O-Succinyl-L-homoserine. Succinyl-CoA + L-Homoserine <=> CoA + O-Succinyl-L-homoserine (R01777, EC 2.3.1.46). Catalysed by homoserine O-succinyltransferase/O-acetyltransferase: metA (SPA4020).
5) O-Succinyl-L-homoserine => L-Cystathionine. O-Succinyl-L-homoserine + L-Cysteine <=> L-Cystathionine + Succinate (R03260, EC 2.5.1.48). Catalysed by cystathionine gamma-synthase: metB (SPA3943).
6) From the product of step 3: L-Homoserine => O-Phospho-L-homoserine. ATP + L-Homoserine <=> ADP + O-Phospho-L-homoserine (R01771, EC 2.7.1.39). Catalysed by homoserine kinase: thrB (SPA0003).
7) O-Phospho-L-homoserine => L-Cystathionine. Reaction R13363. No gene is listed for this step.
8) L-Cystathionine => L-Homocysteine. L-Cystathionine + H2O <=> L-Homocysteine + Ammonia + Pyruvate (R01286, EC 4.4.1.13). Catalysed by cysteine-S-conjugate beta-lyase: metC (SPA3029); cysteine-S-conjugate beta-lyase: SPA1313.
9) L-Homocysteine => L-Methionine. 5-Methyltetrahydrofolate + L-Homocysteine <=> Tetrahydrofolate + L-Methionine (R00946, EC 2.1.1.13). Catalysed by 5-methyltetrahydrofolate--homocysteine methyltransferase: metH (SPA4026). Alternatively: 5-Methyltetrahydropteroyltri-L-glutamate + L-Homocysteine <=> Tetrahydropteroyltri-L-glutamate + L-Methionine (R04405, EC 2.1.1.14). Catalysed by 5-methyltetrahydropteroyltriglutamate--homocysteine methyltransferase: metE (SPA3806).

Histidine biosynthesis, PRPP => histidine (module M00026, complete in this genome):
1) 5-Phospho-alpha-D-ribose 1-diphosphate => 1-(5-Phospho-D-ribosyl)-ATP. 1-(5-Phospho-D-ribosyl)-ATP + Diphosphate <=> ATP + 5-Phospho-alpha-D-ribose 1-diphosphate (R01071, EC 2.4.2.17). Catalysed by ATP phosphoribosyltransferase: hisG (SPA0800).
2) 1-(5-Phospho-D-ribosyl)-ATP => Phosphoribosyl-AMP. 1-(5-Phospho-D-ribosyl)-ATP + H2O <=> Phosphoribosyl-AMP + Diphosphate (R04035, EC 3.6.1.31). Catalysed by phosphoribosyl-AMP cyclohydrolase / phosphoribosyl-ATP pyrophosphohydrolase: hisI (SPA0793).
3) Phosphoribosyl-AMP => 5-(5-Phospho-D-ribosylaminoformimino)-1-(5-phosphoribosyl)-imidazole-4-carboxamide. Phosphoribosyl-AMP + H2O <=> 5-(5-Phospho-D-ribosylaminoformimino)-1-(5-phosphoribosyl)-imidazole-4-carboxamide (R04037, EC 3.5.4.19). Catalysed by phosphoribosyl-AMP cyclohydrolase / phosphoribosyl-ATP pyrophosphohydrolase: hisI.
4) 5-(5-Phospho-D-ribosylaminoformimino)-1-(5-phosphoribosyl)-imidazole-4-carboxamide <=> N-(5'-Phospho-D-1'-ribulosylformimino)-5-amino-1-(5''-phospho-D-ribosyl)-4-imidazolecarboxamide (R04640, EC 5.3.1.16). Catalysed by phosphoribosylformimino-5-aminoimidazole carboxamide ribotide isomerase: hisA (SPA0795).
5) N-(5'-Phospho-D-1'-ribulosylformimino)-5-amino-1-(5''-phospho-D-ribosyl)-4-imidazolecarboxamide => D-erythro-1-(Imidazol-4-yl)glycerol 3-phosphate. N-(5'-Phospho-D-1'-ribulosylformimino)-5-amino-1-(5''-phospho-D-ribosyl)-4-imidazolecarboxamide + L-Glutamine <=> D-erythro-1-(Imidazol-4-yl)glycerol 3-phosphate + 1-(5'-Phosphoribosyl)-5-amino-4-imidazolecarboxamide + L-Glutamate (R04558, EC 4.3.2.10). Catalysed by imidazole glycerol-phosphate synthase subunit HisF: hisF (SPA0794); imidazole glycerol-phosphate synthase subunit HisH: hisH (SPA0796).
6) D-erythro-1-(Imidazol-4-yl)glycerol 3-phosphate => 3-(Imidazol-4-yl)-2-oxopropyl phosphate. D-erythro-1-(Imidazol-4-yl)glycerol 3-phosphate <=> 3-(Imidazol-4-yl)-2-oxopropyl phosphate + H2O (R03457, EC 4.2.1.19). Catalysed by imidazoleglycerol-phosphate dehydratase / histidinol-phosphatase: hisB (SPA0797).
7) 3-(Imidazol-4-yl)-2-oxopropyl phosphate => L-Histidinol phosphate. L-Histidinol phosphate + 2-Oxoglutarate <=> 3-(Imidazol-4-yl)-2-oxopropyl phosphate + L-Glutamate (R03243, EC 2.6.1.9). Catalysed by histidinol-phosphate aminotransferase: hisC (SPA0798).
8) L-Histidinol phosphate => L-Histidinol. L-Histidinol phosphate + H2O <=> L-Histidinol + Orthophosphate (R03013, EC 3.1.3.15). Catalysed by imidazoleglycerol-phosphate dehydratase / histidinol-phosphatase: hisB.
9) L-Histidinol => L-Histidinal. L-Histidinol + NAD+ <=> L-Histidinal + NADH + H+ (R03012, EC 1.1.1.23). Catalysed by histidinol dehydrogenase: hisD (SPA0799).
10) L-Histidinal => L-Histidine. L-Histidinal + H2O + NAD+ <=> L-Histidine + NADH + H+ (R01163, EC 1.1.1.23). Catalysed by histidinol dehydrogenase: hisD.

Shikimate pathway, phosphoenolpyruvate + erythrose-4P => chorismate (module M00022, complete in this genome):
1) Phosphoenolpyruvate + D-Erythrose 4-phosphate => 2-Dehydro-3-deoxy-D-arabino-heptonate 7-phosphate. Phosphoenolpyruvate + D-Erythrose 4-phosphate + H2O <=> 2-Dehydro-3-deoxy-D-arabino-heptonate 7-phosphate + Orthophosphate (R01826, EC 2.5.1.54). Catalysed by 3-deoxy-7-phosphoheptulonate synthase: aroH (SPA1496), aroG (SPA1983), aroF (SPA2529).
2) 2-Dehydro-3-deoxy-D-arabino-heptonate 7-phosphate => 3-Dehydroquinate. 2-Dehydro-3-deoxy-D-arabino-heptonate 7-phosphate <=> 3-Dehydroquinate + Orthophosphate (R03083, EC 4.2.3.4). Catalysed by 3-dehydroquinate synthase: aroB (SPA3351).
3) 3-Dehydroquinate => 3-Dehydroshikimate. 3-Dehydroquinate <=> 3-Dehydroshikimate + H2O (R03084, EC 4.2.1.10). Catalysed by 3-dehydroquinate dehydratase I: aroD (SPA1493).
4) 3-Dehydroshikimate => Shikimate. Shikimate + NADP+ <=> 3-Dehydroshikimate + NADPH + H+ (R02413, EC 1.1.1.25). Catalysed by shikimate dehydrogenase: aroE (SPA3268).
5) Shikimate => Shikimate 3-phosphate. ATP + Shikimate <=> ADP + Shikimate 3-phosphate (R02412, EC 2.7.1.71). Catalysed by shikimate kinase: aroL (SPA2335), aroK (SPA3352).
6) Shikimate 3-phosphate => 5-O-(1-Carboxyvinyl)-3-phosphoshikimate. Phosphoenolpyruvate + Shikimate 3-phosphate <=> Orthophosphate + 5-O-(1-Carboxyvinyl)-3-phosphoshikimate (R03460, EC 2.5.1.19). Catalysed by 3-phosphoshikimate 1-carboxyvinyltransferase: aroA (SPA1820).
7) 5-O-(1-Carboxyvinyl)-3-phosphoshikimate => Chorismate. 5-O-(1-Carboxyvinyl)-3-phosphoshikimate <=> Chorismate + Orthophosphate (R01714, EC 4.2.3.5). Catalysed by chorismate synthase: aroC (SPA0480).

Tryptophan biosynthesis, chorismate => tryptophan (module M00023, complete in this genome):
1) Chorismate => Anthranilate. Chorismate + Ammonia <=> Anthranilate + Pyruvate + H2O (R00985, EC 4.1.3.27). Catalysed by anthranilate synthase component I: trpE (SPA1154); anthranilate synthase/phosphoribosyltransferase: trpD (SPA1153). Alternatively: Chorismate + L-Glutamine <=> Anthranilate + Pyruvate + L-Glutamate (R00986, EC 4.1.3.27). Catalysed by anthranilate synthase component I: trpE; anthranilate synthase/phosphoribosyltransferase: trpD.
2) Anthranilate => N-(5-Phospho-D-ribosyl)anthranilate. N-(5-Phospho-D-ribosyl)anthranilate + Diphosphate <=> Anthranilate + 5-Phospho-alpha-D-ribose 1-diphosphate (R01073, EC 2.4.2.18). Catalysed by anthranilate synthase/phosphoribosyltransferase: trpD.
3) N-(5-Phospho-D-ribosyl)anthranilate <=> 1-(2-Carboxyphenylamino)-1-deoxy-D-ribulose 5-phosphate (R03509, EC 5.3.1.24). Catalysed by indole-3-glycerol phosphate synthase / phosphoribosylanthranilate isomerase: trpC (SPA1152).
4) 1-(2-Carboxyphenylamino)-1-deoxy-D-ribulose 5-phosphate => Indoleglycerol phosphate. 1-(2-Carboxyphenylamino)-1-deoxy-D-ribulose 5-phosphate <=> Indoleglycerol phosphate + CO2 + H2O (R03508, EC 4.1.1.48). Catalysed by indole-3-glycerol phosphate synthase / phosphoribosylanthranilate isomerase: trpC.
5) Indoleglycerol phosphate => L-Tryptophan. L-Serine + Indoleglycerol phosphate <=> L-Tryptophan + D-Glyceraldehyde 3-phosphate + H2O (R02722, EC 4.2.1.20). Catalysed by tryptophan synthase alpha chain: trpA (SPA1150); tryptophan synthase beta chain: trpB (SPA1151).

Glycolysis, core module involving three-carbon compounds (module M00002, complete in this genome):
1) Glycerone phosphate <=> D-Glyceraldehyde 3-phosphate. D-Glyceraldehyde 3-phosphate <=> Glycerone phosphate (R01015, EC 5.3.1.1). Catalysed by triosephosphate isomerase (TIM): tpiA (SPA3924).
2) D-Glyceraldehyde 3-phosphate <=> 3-Phospho-D-glyceroyl phosphate. D-Glyceraldehyde 3-phosphate + Orthophosphate + NAD+ <=> 3-Phospho-D-glyceroyl phosphate + NADH + H+ (R01061, EC 1.2.1.12). Catalysed by glyceraldehyde 3-phosphate dehydrogenase (phosphorylating): gapA (SPA1554).
3) 3-Phospho-D-glyceroyl phosphate <=> 3-Phospho-D-glycerate. ATP + 3-Phospho-D-glycerate <=> ADP + 3-Phospho-D-glyceroyl phosphate (R01512, EC 2.7.2.3). Catalysed by phosphoglycerate kinase: pgk (SPA2940).
4) 3-Phospho-D-glycerate <=> 2-Phospho-D-glycerate. 2-Phospho-D-glycerate <=> 3-Phospho-D-glycerate (R01518, EC 5.4.2.11, 5.4.2.12). Catalysed by 2,3-bisphosphoglycerate-dependent phosphoglycerate mutase: gpmA (SPA1980); 2,3-bisphosphoglycerate-independent phosphoglycerate mutase: pmgI (SPA3556); 2,3-bisphosphoglycerate-dependent phosphoglycerate mutase: gpmB (SPA4395).
5) 2-Phospho-D-glycerate <=> Phosphoenolpyruvate. 2-Phospho-D-glycerate <=> Phosphoenolpyruvate + H2O (R00658, EC 4.2.1.11). Catalysed by enolase 1/2/3: eno (SPA2809).
6) Phosphoenolpyruvate => Pyruvate. ATP + Pyruvate <=> ADP + Phosphoenolpyruvate (R00200, EC 2.7.1.40). Catalysed by pyruvate kinase: pykA (SPA0981), pykF (SPA1475).

Ornithine biosynthesis, glutamate => ornithine (module M00028, complete in this genome):
1) L-Glutamate => N-Acetyl-L-glutamate. Acetyl-CoA + L-Glutamate <=> CoA + N-Acetyl-L-glutamate (R00259, EC 2.3.1.1). Catalysed by amino-acid N-acetyltransferase: argA (SPA2857).
2) N-Acetyl-L-glutamate => N-Acetyl-L-glutamate 5-phosphate. ATP + N-Acetyl-L-glutamate <=> ADP + N-Acetyl-L-glutamate 5-phosphate (R02649, EC 2.7.2.8). Catalysed by acetylglutamate kinase: argB (SPA3960).
3) N-Acetyl-L-glutamate 5-phosphate => N-Acetyl-L-glutamate 5-semialdehyde. N-Acetyl-L-glutamate 5-semialdehyde + Orthophosphate + NADP+ <=> N-Acetyl-L-glutamate 5-phosphate + NADPH + H+ (R03443, EC 1.2.1.38). Catalysed by N-acetyl-gamma-glutamyl-phosphate reductase: argC (SPA3959).
4) N-Acetyl-L-glutamate 5-semialdehyde => N-Acetylornithine. N-Acetylornithine + 2-Oxoglutarate <=> N-Acetyl-L-glutamate 5-semialdehyde + L-Glutamate (R02283, EC 2.6.1.11). Catalysed by acetylornithine/N-succinyldiaminopimelate aminotransferase: argD.
5) N-Acetylornithine => L-Ornithine. N-Acetylornithine + H2O <=> Acetate + L-Ornithine (R00669, EC 3.5.1.16). Catalysed by acetylornithine deacetylase: argE (SPA3958).

Pentose phosphate pathway, non-oxidative phase, fructose-6P => ribose-5P (module M00007, complete in this genome):
1) D-Fructose 6-phosphate + D-Glyceraldehyde 3-phosphate <=> D-Erythrose 4-phosphate + D-Xylulose 5-phosphate (R01067, EC 2.2.1.1). Catalysed by transketolase: tktB (SPA0395), SPA0523, SPA0524, tktA (SPA2947).
2) D-Erythrose 4-phosphate + D-Fructose 6-phosphate <=> Sedoheptulose 7-phosphate + D-Glyceraldehyde 3-phosphate. Sedoheptulose 7-phosphate + D-Glyceraldehyde 3-phosphate <=> D-Erythrose 4-phosphate + D-Fructose 6-phosphate (R08575, EC 2.2.1.2). Catalysed by transaldolase: talB (SPA0007), talA (SPA0396).
3) Sedoheptulose 7-phosphate + D-Glyceraldehyde 3-phosphate <=> D-Ribose 5-phosphate + D-Xylulose 5-phosphate (R01641, EC 2.2.1.1). Catalysed by transketolase: tktB, SPA0523, SPA0524, tktA.
4) D-Xylulose 5-phosphate <=> D-Ribulose 5-phosphate. D-Ribulose 5-phosphate <=> D-Xylulose 5-phosphate (R01529, EC 5.1.3.1). Catalysed by ribulose-phosphate 3-epimerase: rpe (SPA3348), SPA3923.
5) D-Ribulose 5-phosphate <=> D-Ribose 5-phosphate. D-Ribose 5-phosphate <=> D-Ribulose 5-phosphate (R01056, EC 5.3.1.6). Catalysed by ribose 5-phosphate isomerase A: rpiA (SPA2934).

Serine biosynthesis, glycerate-3P => serine (module M00020, complete in this genome):
1) 3-Phospho-D-glycerate <=> 3-Phosphonooxypyruvate. 3-Phospho-D-glycerate + NAD+ <=> 3-Phosphonooxypyruvate + NADH + H+ (R01513, EC 1.1.1.95). Catalysed by D-3-phosphoglycerate dehydrogenase / 2-oxoglutarate reductase: serA (SPA2933).
2) 3-Phosphonooxypyruvate <=> O-Phospho-L-serine. O-Phospho-L-serine + 2-Oxoglutarate <=> 3-Phosphonooxypyruvate + L-Glutamate (R04173, EC 2.6.1.52). Catalysed by phosphoserine aminotransferase: serC (SPA1821).
3) O-Phospho-L-serine => L-Serine. O-Phospho-L-serine + H2O <=> L-Serine + Orthophosphate (R00582, EC 3.1.3.3). Catalysed by phosphoserine phosphatase: serB (SPA4388).

Phenylalanine biosynthesis, chorismate => phenylpyruvate => phenylalanine (module M00024, complete in this genome):
1) Chorismate <=> Prephenate (R01715, EC 5.4.99.5). Catalysed by chorismate mutase: aroQ (SPA1577); chorismate mutase / prephenate dehydratase: pheA (SPA2526); chorismate mutase / prephenate dehydrogenase: tyrA (SPA2528).
2) Prephenate => Phenylpyruvate. Prephenate <=> Phenylpyruvate + H2O + CO2 (R01373, EC 4.2.1.51, 4.2.1.91). Catalysed by cyclohexadienyl dehydratase: SPA1000; chorismate mutase / prephenate dehydratase: pheA.
3) Phenylpyruvate => L-Phenylalanine. L-Phenylalanine + 2-Oxoglutarate <=> Phenylpyruvate + L-Glutamate (R00694, EC 2.6.1.1, 2.6.1.57, 2.6.1.9). Catalysed by aspartate aminotransferase: aspC (SPA1800); histidinol-phosphate aminotransferase: hisC; aromatic-amino-acid transaminase: tyrB (SPA4065).

Tyrosine biosynthesis, chorismate => HPP => tyrosine (module M00025, complete in this genome):
1) Chorismate => Prephenate. Reaction R01715 (aroQ, pheA, tyrA), as in step 1 of module M00024.
2) Prephenate => 3-(4-Hydroxyphenyl)pyruvate. Prephenate + NAD+ <=> 3-(4-Hydroxyphenyl)pyruvate + CO2 + NADH + H+ (R01728, EC 1.3.1.12). Catalysed by chorismate mutase / prephenate dehydrogenase: tyrA.
3) 3-(4-Hydroxyphenyl)pyruvate => L-Tyrosine. L-Tyrosine + 2-Oxoglutarate <=> 3-(4-Hydroxyphenyl)pyruvate + L-Glutamate (R00734, EC 2.6.1.1, 2.6.1.57, 2.6.1.9). Catalysed by aspartate aminotransferase: aspC; histidinol-phosphate aminotransferase: hisC; aromatic-amino-acid transaminase: tyrB.

Citrate cycle, first carbon oxidation, oxaloacetate => 2-oxoglutarate (module M00010, complete in this genome):
1) Oxaloacetate + Acetyl-CoA => Citrate. Citrate + CoA <=> Acetyl-CoA + H2O + Oxaloacetate (R00351, EC 2.3.3.1, 2.3.3.5). Catalysed by citrate synthase: gltA (SPA2013); 2-methylcitrate synthase: prpC (SPA2354).
2) Citrate => Isocitrate. Citrate <=> cis-Aconitate + H2O (R01325, EC 4.2.1.3). Catalysed by aconitate hydratase 2 / 2-methylisocitrate dehydratase: acnB (SPA0162); aconitate hydratase A / 2-methylisocitrate dehydratase: acnA (SPA1164). Then: Isocitrate <=> cis-Aconitate + H2O (R01900, EC 4.2.1.3). Catalysed by aconitate hydratase 2 / 2-methylisocitrate dehydratase: acnB; aconitate hydratase A / 2-methylisocitrate dehydratase: acnA. Alternatively: Citrate <=> Isocitrate (R01324, EC 4.2.1.3). Catalysed by aconitate hydratase 2 / 2-methylisocitrate dehydratase: acnB; aconitate hydratase A / 2-methylisocitrate dehydratase: acnA.
3) Isocitrate => 2-Oxoglutarate. Isocitrate + NADP+ <=> Oxalosuccinate + NADPH + H+ (R01899, EC 1.1.1.42). Catalysed by isocitrate dehydrogenase: icdA (SPA1612). Then: Oxalosuccinate <=> 2-Oxoglutarate + CO2 (R00268, EC 1.1.1.42). Catalysed by isocitrate dehydrogenase: icdA. Alternatively: Isocitrate + NADP+ <=> 2-Oxoglutarate + CO2 + NADPH + H+ (R00267, EC 1.1.1.42). Catalysed by isocitrate dehydrogenase: icdA.

Proline biosynthesis, glutamate => proline (module M00015, complete in this genome):
1) L-Glutamate => L-Glutamyl 5-phosphate. ATP + L-Glutamate <=> ADP + L-Glutamyl 5-phosphate (R00239, EC 2.7.2.11). Catalysed by glutamate 5-kinase: proB (SPA2434).
2) L-Glutamyl 5-phosphate => L-Glutamate 5-semialdehyde. L-Glutamate 5-semialdehyde + Orthophosphate + NADP+ <=> L-Glutamyl 5-phosphate + NADPH + H+ (R03313, EC 1.2.1.41). Catalysed by glutamate-5-semialdehyde dehydrogenase: proA (SPA2433).
3) L-Glutamate 5-semialdehyde => (S)-1-Pyrroline-5-carboxylate. L-Glutamate 5-semialdehyde <=> (S)-1-Pyrroline-5-carboxylate + H2O (R03314). Non-enzymatic.
4) (S)-1-Pyrroline-5-carboxylate => L-Proline. L-Proline + NADP+ <=> (S)-1-Pyrroline-5-carboxylate + NADPH + H+ (R01251, EC 1.5.1.2). Catalysed by pyrroline-5-carboxylate reductase: proC (SPA2337).

Arginine biosynthesis, ornithine => arginine (module M00844, complete in this genome):
1) Carbamoyl phosphate + L-Ornithine => L-Citrulline. Carbamoyl phosphate + L-Ornithine <=> Orthophosphate + L-Citrulline (R01398, EC 2.1.3.3). Catalysed by ornithine carbamoyltransferase: SPA4265, argI (SPA4269).
2) L-Citrulline + L-Aspartate => N-(L-Arginino)succinate. ATP + L-Citrulline + L-Aspartate <=> AMP + Diphosphate + N-(L-Arginino)succinate (R01954, EC 6.3.4.5). Catalysed by argininosuccinate synthase: argG (SPA3158).
3) N-(L-Arginino)succinate => L-Arginine + Fumarate. N-(L-Arginino)succinate <=> Fumarate + L-Arginine (R01086, EC 4.3.2.1). Catalysed by argininosuccinate lyase: argH (SPA3961).

Cysteine biosynthesis, serine => cysteine (module M00021, complete in this genome):
1) L-Serine => O-Acetyl-L-serine. L-Serine + Acetyl-CoA <=> O-Acetyl-L-serine + CoA (R00586, EC 2.3.1.30). Catalysed by serine O-acetyltransferase: cysE (SPA3551).
2) O-Acetyl-L-serine + Hydrogen sulfide => L-Cysteine. O-Acetyl-L-serine + Hydrogen sulfide <=> L-Cysteine + Acetate (R00897, EC 2.5.1.47). Catalysed by cysteine synthase: cysK (SPA0435), SPA2264.

Isoleucine biosynthesis, pyruvate => 2-oxobutanoate (module M00535, partly present):
1) Pyruvate => (R)-2-Methylmalate. Reaction R07399. No gene is listed for this step.
2) (R)-2-Methylmalate => 2-Methylmaleate. (R)-2-Methylmalate <=> 2-Methylmaleate + H2O (R03896, EC 4.2.1.35). Catalysed by 3-isopropylmalate/(R)-2-methylmalate dehydratase large subunit: leuC (SPA0113); 3-isopropylmalate/(R)-2-methylmalate dehydratase small subunit: leuD (SPA0112).
3) 2-Methylmaleate => D-erythro-3-Methylmalate. 2-Methylmaleate + H2O <=> D-erythro-3-Methylmalate (R03898, EC 4.2.1.35). Catalysed by 3-isopropylmalate/(R)-2-methylmalate dehydratase large subunit: leuC; 3-isopropylmalate/(R)-2-methylmalate dehydratase small subunit: leuD.
4) D-erythro-3-Methylmalate => 2-Oxobutanoate. 2-Oxobutanoate + CO2 + NADH + H+ <=> D-erythro-3-Methylmalate + NAD+ (R00994, EC 1.1.1.85). Catalysed by 3-isopropylmalate dehydrogenase: leuB (SPA0114).

Cysteine biosynthesis, methionine => cysteine (module M00609, partly present):
1) L-Methionine => S-Adenosyl-L-methionine. Orthophosphate + Diphosphate + S-Adenosyl-L-methionine <=> ATP + L-Methionine + H2O (R00177, EC 2.5.1.6). Catalysed by S-adenosylmethionine synthetase: metK (SPA2953).
2) S-Adenosyl-L-methionine => S-Adenosyl-L-homocysteine. Reaction R10404. No gene is listed for this step.
3) S-Adenosyl-L-homocysteine => S-Ribosyl-L-homocysteine. S-Adenosyl-L-homocysteine + H2O <=> S-Ribosyl-L-homocysteine + Adenine (R00194, EC 3.2.2.9). Catalysed by adenosylhomocysteine nucleosidase: mtn (SPA0213).
4) S-Ribosyl-L-homocysteine => L-Homocysteine. S-Ribosyl-L-homocysteine <=> (S)-4,5-Dihydroxypentane-2,3-dione + L-Homocysteine (R01291, EC 4.4.1.21). Catalysed by S-ribosylhomocysteine lyase: luxS (SPA2675).
5) L-Homocysteine => L-Cystathionine. Reaction R10305. No gene is listed for this step.
6) L-Cystathionine => L-Cysteine. Reaction R01001. No gene is listed for this step.

Formaldehyde assimilation, ribulose monophosphate pathway (module M00345, partly present):
1) D-Ribulose 5-phosphate + Formaldehyde <=> D-arabino-Hex-3-ulose 6-phosphate. Reaction R05338. No gene is listed for this step.
2) D-arabino-Hex-3-ulose 6-phosphate <=> D-Fructose 6-phosphate. Reaction R05339. No gene is listed for this step.
3) D-Fructose 6-phosphate <=> D-Fructose 1,6-bisphosphate. ATP + D-Fructose 6-phosphate <=> ADP + D-Fructose 1,6-bisphosphate (R00756, EC 2.7.1.11). Catalysed by 6-phosphofructokinase 1: pfkA (SPA3905); 6-phosphofructokinase 2: pfkB (SPA1518).
4) D-Fructose 1,6-bisphosphate <=> D-Glyceraldehyde 3-phosphate. D-Fructose 1,6-bisphosphate <=> Glycerone phosphate + D-Glyceraldehyde 3-phosphate (R01068, EC 4.1.2.13). Catalysed by fructose-bisphosphate aldolase, class II: fba (SPA2939); fructose-bisphosphate aldolase, class I: fbaB (SPA0711).

Further reactions:
- N-Acetyl-L-citrulline => L-Citrulline. N-Acetyl-L-citrulline + H2O <=> Acetate + L-Citrulline (R09107, EC 3.5.1.16). Catalysed by acetylornithine deacetylase: argE.
- L-Threonine => 2-Oxobutanoate. L-Threonine <=> 2-Oxobutanoate + Ammonia (R00996, EC 4.3.1.19). Catalysed by threonine dehydratase: tdcB (SPA3113), ilvA (SPA3744).
- O-Phospho-L-homoserine => L-Threonine. O-Phospho-L-homoserine + H2O <=> L-Threonine + Orthophosphate (R01466, EC 4.2.3.1). Catalysed by threonine synthase: thrC (SPA0004).
- Prephenate => L-Arogenate. Oxaloacetate + L-Arogenate <=> L-Aspartate + Prephenate (R01731, EC 2.6.1.57). Catalysed by aromatic-amino-acid transaminase: tyrB.
- L-Arogenate => L-Phenylalanine. L-Arogenate <=> L-Phenylalanine + H2O + CO2 (R00691, EC 4.2.1.51, 4.2.1.91). Catalysed by cyclohexadienyl dehydratase: SPA1000; chorismate mutase / prephenate dehydratase: pheA.
- D-Ribose 5-phosphate => 5-Phospho-alpha-D-ribose 1-diphosphate. ATP + D-Ribose 5-phosphate <=> AMP + 5-Phospho-alpha-D-ribose 1-diphosphate (R01049, EC 2.7.6.1). Catalysed by ribose-phosphate pyrophosphokinase: prsA (SPA1093).
- 3-Methyl-2-oxobutanoic acid => alpha-Isopropylmalate. alpha-Isopropylmalate + CoA <=> Acetyl-CoA + 3-Methyl-2-oxobutanoic acid + H2O (R01213, EC 2.3.3.13). Catalysed by 2-isopropylmalate synthase: leuA (SPA0115).
- alpha-Isopropylmalate => (2R,3S)-3-Isopropylmalate. (2R,3S)-3-Isopropylmalate <=> alpha-Isopropylmalate (R10170, EC 4.2.1.33). Catalysed by 3-isopropylmalate/(R)-2-methylmalate dehydratase large subunit: leuC; 3-isopropylmalate/(R)-2-methylmalate dehydratase small subunit: leuD.
- (2R,3S)-3-Isopropylmalate => 4-Methyl-2-oxopentanoate. (2R,3S)-3-Isopropylmalate + NAD+ <=> 4-Methyl-2-oxopentanoate + CO2 + NADH + H+ (R10052, EC 1.1.1.85). Catalysed by 3-isopropylmalate dehydrogenase: leuB.
- L-Aspartate <=> Oxaloacetate. L-Aspartate + 2-Oxoglutarate <=> Oxaloacetate + L-Glutamate (R00355, EC 2.6.1.1). Catalysed by aspartate aminotransferase: aspC.
- L-Aspartate => L-Asparagine. ATP + L-Aspartate + Ammonia <=> AMP + Diphosphate + L-Asparagine (R00483, EC 6.3.1.1). Catalysed by aspartate--ammonia ligase: asnA (SPA3716).
- L-Glutamate => L-Glutamine. ATP + L-Glutamate + Ammonia <=> ADP + Orthophosphate + L-Glutamine (R00253, EC 6.3.1.2). Catalysed by glutamine synthetase: glnA (SPA3848).
- L-Glutamine => L-Glutamate. 2 L-Glutamate + NADP+ <=> L-Glutamine + 2-Oxoglutarate + NADPH + H+ (R00114, EC 1.4.1.13). Catalysed by glutamate synthase (NADPH) large chain: gltB (SPA3198); glutamate synthase (NADPH) small chain: gltD (SPA3199).
- L-Threonine <=> Glycine. L-Threonine <=> Glycine + Acetaldehyde (R00751, EC 4.1.2.48). Catalysed by threonine aldolase: ybjU (SPA1865).
- Glycine <=> L-Serine. 5,10-Methylenetetrahydrofolate + Glycine + H2O <=> Tetrahydrofolate + L-Serine (R00945, EC 2.1.2.1). Catalysed by glycine hydroxymethyltransferase: glyA (SPA0311).
- L-Serine => Pyruvate. L-Serine <=> Pyruvate + Ammonia (R00220, EC 4.3.1.17, 4.3.1.19). Catalysed by L-serine dehydratase: sdaA (SPA1047), sdaB (SPA2835), tdcG (SPA3109); threonine dehydratase: tdcB, ilvA.
- 2-Oxoglutarate <=> L-Glutamate. L-Alanine + 2-Oxoglutarate <=> Pyruvate + L-Glutamate (R00258, EC 2.6.1.2). Catalysed by alanine-synthesizing transaminase: yfbQ (SPA0533).
- (S)-1-Pyrroline-5-carboxylate => L-Proline. L-Proline + NAD+ <=> (S)-1-Pyrroline-5-carboxylate + NADH + H+ (R01248, EC 1.5.1.2). Catalysed by pyrroline-5-carboxylate reductase: proC.
- O-Phospho-L-serine => L-Cysteine. O-Phospho-L-serine + Hydrogen sulfide <=> L-Cysteine + Orthophosphate (R07274, EC 2.5.1.47). Catalysed by cysteine synthase: cysK, SPA2264.
- O-Acetyl-L-serine => S-Sulfo-L-cysteine. O-Acetyl-L-serine + Thiosulfate <=> S-Sulfo-L-cysteine + Acetate (R03132, EC 2.5.1.144). Catalysed by S-sulfo-L-cysteine synthase (O-acetyl-L-serine-dependent): cysM (SPA0426).
- L-Histidinol => L-Histidine. L-Histidinol + 2 NAD+ + H2O <=> L-Histidine + 2 NADH + 2 H+ (R01158, EC 1.1.1.23). Catalysed by histidinol dehydrogenase: hisD.
- L-Leucine <=> 4-Methyl-2-oxopentanoate. L-Leucine + 2-Oxoglutarate <=> 4-Methyl-2-oxopentanoate + L-Glutamate (R01090, EC 2.6.1.42). Catalysed by branched-chain amino acid aminotransferase: ilvE.

Modules complete in this genome:
- Valine/isoleucine biosynthesis, pyruvate => valine / 2-oxobutanoate => isoleucine (M00019)
- Serine biosynthesis, glycerate-3P => serine (M00020)
- Cysteine biosynthesis, serine => cysteine (M00021)
- Shikimate pathway, phosphoenolpyruvate + erythrose-4P => chorismate (M00022)
- Tryptophan biosynthesis, chorismate => tryptophan (M00023)
- Phenylalanine biosynthesis, chorismate => phenylpyruvate => phenylalanine (M00024)
- Tyrosine biosynthesis, chorismate => HPP => tyrosine (M00025)
- Histidine biosynthesis, PRPP => histidine (M00026)
- Ornithine biosynthesis, glutamate => ornithine (M00028)
- Citrate cycle, first carbon oxidation, oxaloacetate => 2-oxoglutarate (M00010)
- Glycolysis, core module involving three-carbon compounds (M00002)
- PRPP biosynthesis, ribose-5P => PRPP (M00005)
- Pentose phosphate pathway, non-oxidative phase, fructose-6P => ribose-5P (M00007)
- Proline biosynthesis, glutamate => proline (M00015)
- Lysine biosynthesis, succinyl-DAP pathway, aspartate => lysine (M00016)
- Methionine biosynthesis, aspartate => homoserine => methionine (M00017)
- Threonine biosynthesis, aspartate => homoserine => threonine (M00018)
- Isoleucine biosynthesis, threonine => 2-oxobutanoate => isoleucine (M00570)
- Leucine biosynthesis, 2-oxoisovalerate => 2-oxoisocaproate (M00432)
- Arginine biosynthesis, ornithine => arginine (M00844)
